ecYeastGEM_Osm (SysBioChalmers/workshops): Tyrosine metabolism
Organism: Saccharomyces cerevisiae S288C
84 reactions and 19 genes.

1. mitochondrial alcohol dehydrogenase (arm)
   acetaldehyde + H+ + NADH -> pmet_r_0165  (mitochondrion)
   Genes: ADH4 [YGL256W] or ADH3 [YMR083W]

2. mitochondrial alcohol dehydrogenase (No1)
   pmet_r_0165 [mitochondrion] + 3.0864e-07 prot_P10127 [cytoplasm] -> ethanol [mitochondrion] + NAD [mitochondrion]
   Genes: ADH4 [YGL256W]

3. mitochondrial alcohol dehydrogenase (No2)
   pmet_r_0165 [mitochondrion] + 9.8155e-07 prot_P07246 [cytoplasm] -> ethanol [mitochondrion] + NAD [mitochondrion]
   Genes: ADH3 [YMR083W]

4. aldehyde dehydrogenase (2-methylbutanol, NAD) (arm)
   2-methylbutanal + H+ + NADH -> pmet_r_0166  (cytoplasm)
   Genes: ADH5 [YBR145W] or SFA1 [YDL168W] or ADH1 [YOL086C]

5. aldehyde dehydrogenase (2-methylbutanol, NAD) (No1)
   pmet_r_0166 + 3.1281e-05 prot_P38113 -> 2-methylbutanol + NAD  (cytoplasm)
   Genes: ADH5 [YBR145W]

6. aldehyde dehydrogenase (2-methylbutanol, NAD) (No2)
   pmet_r_0166 + 8.0515e-06 prot_P32771 -> 2-methylbutanol + NAD  (cytoplasm)
   Genes: SFA1 [YDL168W]

7. aldehyde dehydrogenase (2-methylbutanol, NAD) (No3)
   pmet_r_0166 + 3.0864e-07 prot_P00330 -> 2-methylbutanol + NAD  (cytoplasm)
   Genes: ADH1 [YOL086C]

8. aldehyde dehydrogenase (2-methylbutanol, NAD) (arm)
   2-methylbutanal + H+ + NADH -> pmet_r_0167  (mitochondrion)
   Genes: ADH4 [YGL256W] or ADH3 [YMR083W]

9. aldehyde dehydrogenase (2-methylbutanol, NAD) (No1)
   3.0864e-07 prot_P10127 [cytoplasm] + pmet_r_0167 [mitochondrion] -> 2-methylbutanol [mitochondrion] + NAD [mitochondrion]
   Genes: ADH4 [YGL256W]

10. aldehyde dehydrogenase (2-methylbutanol, NAD) (No2)
   3.1281e-05 prot_P07246 [cytoplasm] + pmet_r_0167 [mitochondrion] -> 2-methylbutanol [mitochondrion] + NAD [mitochondrion]
   Genes: ADH3 [YMR083W]

11. aldehyde dehydrogenase (2-phenylethanol, NAD) (arm)
   H+ + NADH + phenylacetaldehyde -> pmet_r_0169  (cytoplasm)
   Genes: ADH5 [YBR145W] or SFA1 [YDL168W] or ADH1 [YOL086C]

12. aldehyde dehydrogenase (2-phenylethanol, NAD) (No1)
   3.1281e-05 prot_P38113 + pmet_r_0169 -> 2-phenylethanol + NAD  (cytoplasm)
   Genes: ADH5 [YBR145W]

13. aldehyde dehydrogenase (2-phenylethanol, NAD) (No2)
   8.0515e-06 prot_P32771 + pmet_r_0169 -> 2-phenylethanol + NAD  (cytoplasm)
   Genes: SFA1 [YDL168W]

14. aldehyde dehydrogenase (2-phenylethanol, NAD) (No3)
   3.0864e-07 prot_P00330 + pmet_r_0169 -> 2-phenylethanol + NAD  (cytoplasm)
   Genes: ADH1 [YOL086C]

15. aldehyde dehydrogenase (2-phenylethanol, NAD) (arm)
   H+ + NADH + phenylacetaldehyde -> pmet_r_0170  (mitochondrion)
   Genes: ADH4 [YGL256W] or ADH3 [YMR083W]

16. aldehyde dehydrogenase (2-phenylethanol, NAD) (No1)
   3.0864e-07 prot_P10127 [cytoplasm] + pmet_r_0170 [mitochondrion] -> 2-phenylethanol [mitochondrion] + NAD [mitochondrion]
   Genes: ADH4 [YGL256W]

17. aldehyde dehydrogenase (2-phenylethanol, NAD) (No2)
   3.1281e-05 prot_P07246 [cytoplasm] + pmet_r_0170 [mitochondrion] -> 2-phenylethanol [mitochondrion] + NAD [mitochondrion]
   Genes: ADH3 [YMR083W]

18. aldehyde dehydrogenase (3-aminopropanal, NAD) (arm)
   3-aminopropanal + H2O + NAD -> pmet_r_0172  (cytoplasm)
   Genes: HFD1 [YMR110C] or ALD3 [YMR169C] or ALD2 [YMR170C]

19. aldehyde dehydrogenase (3-aminopropanal, NAD) (No1)
   pmet_r_0172 + 4.1152e-06 prot_Q04458 -> beta-alanine + 2 H+ + NADH  (cytoplasm)
   Genes: HFD1 [YMR110C]

20. aldehyde dehydrogenase (3-aminopropanal, NAD) (No2)
   pmet_r_0172 + 4.1152e-06 prot_P54114 -> beta-alanine + 2 H+ + NADH  (cytoplasm)
   Genes: ALD3 [YMR169C]

21. aldehyde dehydrogenase (3-aminopropanal, NAD) (No3)
   pmet_r_0172 + 8.7627e-06 prot_P47771 -> beta-alanine + 2 H+ + NADH  (cytoplasm)
   Genes: ALD2 [YMR170C]

22. aldehyde dehydrogenase (isoamyl alcohol, NAD) (arm)
   3-methylbutanal + H+ + NADH -> pmet_r_0179  (cytoplasm)
   Genes: ADH5 [YBR145W] or SFA1 [YDL168W] or ADH1 [YOL086C]

23. aldehyde dehydrogenase (isoamyl alcohol, NAD) (No1)
   3.1281e-05 prot_P38113 + pmet_r_0179 -> isoamylol + NAD  (cytoplasm)
   Genes: ADH5 [YBR145W]

24. aldehyde dehydrogenase (isoamyl alcohol, NAD) (No2)
   8.0515e-06 prot_P32771 + pmet_r_0179 -> isoamylol + NAD  (cytoplasm)
   Genes: SFA1 [YDL168W]

25. aldehyde dehydrogenase (isoamyl alcohol, NAD) (No3)
   3.0864e-07 prot_P00330 + pmet_r_0179 -> isoamylol + NAD  (cytoplasm)
   Genes: ADH1 [YOL086C]

26. aldehyde dehydrogenase (isoamyl alcohol, NAD) (arm)
   3-methylbutanal + H+ + NADH -> pmet_r_0180  (mitochondrion)
   Genes: ADH4 [YGL256W] or ADH3 [YMR083W]

27. aldehyde dehydrogenase (isoamyl alcohol, NAD) (No1)
   3.0864e-07 prot_P10127 [cytoplasm] + pmet_r_0180 [mitochondrion] -> isoamylol [mitochondrion] + NAD [mitochondrion]
   Genes: ADH4 [YGL256W]

28. aldehyde dehydrogenase (isoamyl alcohol, NAD) (No2)
   3.1281e-05 prot_P07246 [cytoplasm] + pmet_r_0180 [mitochondrion] -> isoamylol [mitochondrion] + NAD [mitochondrion]
   Genes: ADH3 [YMR083W]

29. aldehyde dehydrogenase (isobutyl alcohol, NAD) (arm)
   H+ + isobutyraldehyde + NADH -> pmet_r_0182  (cytoplasm)
   Genes: ADH5 [YBR145W] or SFA1 [YDL168W] or ADH1 [YOL086C]

30. aldehyde dehydrogenase (isobutyl alcohol, NAD) (No1)
   3.1281e-05 prot_P38113 + pmet_r_0182 -> isobutanol + NAD  (cytoplasm)
   Genes: ADH5 [YBR145W]

31. aldehyde dehydrogenase (isobutyl alcohol, NAD) (No2)
   8.0515e-06 prot_P32771 + pmet_r_0182 -> isobutanol + NAD  (cytoplasm)
   Genes: SFA1 [YDL168W]

32. aldehyde dehydrogenase (isobutyl alcohol, NAD) (No3)
   3.0864e-07 prot_P00330 + pmet_r_0182 -> isobutanol + NAD  (cytoplasm)
   Genes: ADH1 [YOL086C]

33. aldehyde dehydrogenase (isobutyl alcohol, NAD) (arm)
   H+ + isobutyraldehyde + NADH -> pmet_r_0183  (mitochondrion)
   Genes: ADH4 [YGL256W] or ADH3 [YMR083W]

34. aldehyde dehydrogenase (isobutyl alcohol, NAD) (No1)
   3.0864e-07 prot_P10127 [cytoplasm] + pmet_r_0183 [mitochondrion] -> isobutanol [mitochondrion] + NAD [mitochondrion]
   Genes: ADH4 [YGL256W]

35. aldehyde dehydrogenase (isobutyl alcohol, NAD) (No2)
   3.1281e-05 prot_P07246 [cytoplasm] + pmet_r_0183 [mitochondrion] -> isobutanol [mitochondrion] + NAD [mitochondrion]
   Genes: ADH3 [YMR083W]

36. aldehyde dehydrogenase (phenylacetaldehyde, NAD) (arm)
   H2O + NAD + phenylacetaldehyde -> pmet_r_0185  (cytoplasm)
   Genes: ALD3 [YMR169C] or ALD2 [YMR170C]

37. aldehyde dehydrogenase (phenylacetaldehyde, NAD) (No1)
   5.5556e-06 prot_P54114 + pmet_r_0185 -> 2 H+ + NADH + phenylacetic acid  (cytoplasm)
   Genes: ALD3 [YMR169C]

38. aldehyde dehydrogenase (phenylacetaldehyde, NAD) (No2)
   8.7627e-06 prot_P47771 + pmet_r_0185 -> 2 H+ + NADH + phenylacetic acid  (cytoplasm)
   Genes: ALD2 [YMR170C]

39. aldehyde dehydrogenase (tryptophol, NAD) (arm)
   H+ + indol-3-ylacetaldehyde + NADH -> pmet_r_0186  (cytoplasm)
   Genes: ADH5 [YBR145W] or SFA1 [YDL168W] or ADH1 [YOL086C]

40. aldehyde dehydrogenase (tryptophol, NAD) (No1)
   3.1281e-05 prot_P38113 + pmet_r_0186 -> NAD + tryptophol  (cytoplasm)
   Genes: ADH5 [YBR145W]

41. aldehyde dehydrogenase (tryptophol, NAD) (No2)
   8.0515e-06 prot_P32771 + pmet_r_0186 -> NAD + tryptophol  (cytoplasm)
   Genes: SFA1 [YDL168W]

42. aldehyde dehydrogenase (tryptophol, NAD) (No3)
   3.0864e-07 prot_P00330 + pmet_r_0186 -> NAD + tryptophol  (cytoplasm)
   Genes: ADH1 [YOL086C]

43. aldehyde dehydrogenase (tryptophol, NAD) (arm)
   H+ + indol-3-ylacetaldehyde + NADH -> pmet_r_0187  (mitochondrion)
   Genes: ADH4 [YGL256W] or ADH3 [YMR083W]

44. aldehyde dehydrogenase (tryptophol, NAD) (No1)
   3.0864e-07 prot_P10127 [cytoplasm] + pmet_r_0187 [mitochondrion] -> NAD [mitochondrion] + tryptophol [mitochondrion]
   Genes: ADH4 [YGL256W]

45. aldehyde dehydrogenase (tryptophol, NAD) (No2)
   3.1281e-05 prot_P07246 [cytoplasm] + pmet_r_0187 [mitochondrion] -> NAD [mitochondrion] + tryptophol [mitochondrion]
   Genes: ADH3 [YMR083W]

46. formaldehyde dehydrogenase (No1)
   formaldehyde + glutathione + NAD + 0.00021701 prot_P32771 -> H+ + NADH + S-formylglutathione  (cytoplasm)
   Genes: SFA1 [YDL168W]

47. succinate-semialdehyde dehydrogenase (NADP) (No1)
   H2O + NADP(+) + succinic semialdehyde + 1.2291e-05 prot_P38067 -> 2 H+ + NADPH + succinate  (cytoplasm)
   Genes: UGA2 [YBR006W]

48. 2-aminoadipate transaminase (arm)
   2-oxoadipic acid + L-glutamate -> pmet_r_0018  (cytoplasm)
   Genes: YER152C or ARO8 [YGL202W] or BNA3 [YJL060W]

49. 2-aminoadipate transaminase (No1)
   pmet_r_0018 + 1.8038e-07 prot_P10356 -> 2-oxoglutarate + L-2-aminoadipate  (cytoplasm)
   Genes: YER152C

50. aspartate transaminase (No1)
   2-oxoglutarate + L-aspartate + 8.6266e-07 prot_P23542 -> L-glutamate + oxaloacetate  (cytoplasm)
   Genes: AAT2 [YLR027C]

51. histidinol-phosphate transaminase (No1)
   3-(imidazol-4-yl)-2-oxopropyl dihydrogen phosphate + L-glutamate + 8.9606e-08 prot_P07172 -> 2-oxoglutarate + L-histidinol phosphate  (cytoplasm)
   Genes: HIS5 [YIL116W]

52. L-erythro-4-hydroxyglutamate:2-oxoglutarate aminotransferase (No1)
   2-oxoglutarate + erythro-4-hydroxy-L-glutamic acid + 8.6266e-07 prot_P23542 -> 4-hydroxy-2-oxoglutarate + L-glutamate  (cytoplasm)
   Genes: AAT2 [YLR027C]

53. tyrosine transaminase (No1)
   3-(4-hydroxyphenyl)pyruvate + L-glutamate + 2.3148e-07 prot_P53090 -> 2-oxoglutarate + L-tyrosine  (cytoplasm)
   Genes: ARO8 [YGL202W]

54. phenylalanine transaminase (No1)
   2-oxoglutarate + L-phenylalanine + 2.3148e-07 prot_P53090 -> keto-phenylpyruvate + L-glutamate  (cytoplasm)
   Genes: ARO8 [YGL202W]

55. tryptophan transaminase (No1)
   keto-phenylpyruvate + L-tryptophan + 7.9365e-07 prot_P38840 -> indole-3-pyruvate + L-phenylalanine  (cytoplasm)
   Genes: ARO9 [YHR137W]

56. phenylalanine transaminase (No1)
   L-phenylalanine + pyruvate + 2.3148e-07 prot_P38840 -> keto-phenylpyruvate + L-alanine  (cytoplasm)
   Genes: ARO9 [YHR137W]

57. phenylalanine transaminase (reversible) (No1)
   keto-phenylpyruvate + L-glutamate + 2.3148e-07 prot_P53090 -> 2-oxoglutarate + L-phenylalanine  (cytoplasm)
   Genes: ARO8 [YGL202W]

58. tryptophan transaminase (No1)
   2-oxoglutarate + L-tryptophan + 7.9365e-07 prot_P53090 -> indole-3-pyruvate + L-glutamate  (cytoplasm)
   Genes: ARO8 [YGL202W]

59. aspartate transaminase (reversible) (No1)
   L-glutamate + oxaloacetate + 4.8393e-07 prot_P23542 -> 2-oxoglutarate + L-aspartate  (cytoplasm)
   Genes: AAT2 [YLR027C]

60. 2-aminoadipate transaminase (reversible) (arm)
   2-oxoglutarate + L-2-aminoadipate -> pmet_r_0018_REV  (cytoplasm)
   Genes: YER152C or ARO8 [YGL202W] or BNA3 [YJL060W]

61. 2-aminoadipate transaminase (reversible) (No1)
   9.992e-07 prot_P10356 + pmet_r_0018_REV -> 2-oxoadipic acid + L-glutamate  (cytoplasm)
   Genes: YER152C

62. 2-aminoadipate transaminase (reversible) (No2)
   9.992e-07 prot_P53090 + pmet_r_0018_REV -> 2-oxoadipic acid + L-glutamate  (cytoplasm)
   Genes: ARO8 [YGL202W]

63. 2-aminoadipate transaminase (reversible) (No3)
   3.6216e-05 prot_P47039 + pmet_r_0018_REV -> 2-oxoadipic acid + L-glutamate  (cytoplasm)
   Genes: BNA3 [YJL060W]

64. tyrosine transaminase (reversible) (No1)
   2-oxoglutarate + L-tyrosine + 5.5556e-07 prot_P53090 -> 3-(4-hydroxyphenyl)pyruvate + L-glutamate  (cytoplasm)
   Genes: ARO8 [YGL202W]

65. tyrosine transaminase (No1)
   3-(4-hydroxyphenyl)pyruvate + L-alanine + 1.8038e-07 prot_P38840 -> L-tyrosine + pyruvate  (cytoplasm)
   Genes: ARO9 [YHR137W]

66. tyrosine transaminase (reversible) (No1)
   L-tyrosine + pyruvate + 5.5556e-07 prot_P38840 -> 3-(4-hydroxyphenyl)pyruvate + L-alanine  (cytoplasm)
   Genes: ARO9 [YHR137W]

67. phenylalanine transaminase (reversible) (No1)
   keto-phenylpyruvate + L-alanine + 1.8038e-07 prot_P38840 -> L-phenylalanine + pyruvate  (cytoplasm)
   Genes: ARO9 [YHR137W]

68. 2-aminoadipate transaminase (No2)
   pmet_r_0018 + 2.3148e-07 prot_P53090 -> 2-oxoglutarate + L-2-aminoadipate  (cytoplasm)
   Genes: ARO8 [YGL202W]

69. 2-aminoadipate transaminase (No3)
   pmet_r_0018 + 1.8038e-07 prot_P47039 -> 2-oxoglutarate + L-2-aminoadipate  (cytoplasm)
   Genes: BNA3 [YJL060W]

70. alcohol dehydrogenase (ethanol to acetaldehyde) (No1)
   ethanol + NAD + 1.9425e-06 prot_P00331 -> acetaldehyde + H+ + NADH  (cytoplasm)
   Genes: ADH2 [YMR303C]

71. alcohol dehydrogenase, (acetaldehyde to ethanol) (arm)
   acetaldehyde + H+ + NADH -> pmet_r_2115  (cytoplasm)
   Genes: ADH5 [YBR145W] or ADH1 [YOL086C]

72. alcohol dehydrogenase, (acetaldehyde to ethanol) (No1)
   9.8155e-07 prot_P38113 + pmet_r_2115 -> ethanol + NAD  (cytoplasm)
   Genes: ADH5 [YBR145W]

73. alcohol dehydrogenase, (acetaldehyde to ethanol) (No2)
   3.0864e-07 prot_P00330 + pmet_r_2115 -> ethanol + NAD  (cytoplasm)
   Genes: ADH1 [YOL086C]

74. acetaldehyde dehydrogenase (arm)
   acetaldehyde + H2O + NAD -> pmet_r_2116  (cytoplasm)
   Genes: HFD1 [YMR110C] or ALD2 [YMR170C] or ALD5 [YER073W] or ALD4 [YOR374W]

75. acetaldehyde dehydrogenase (No1)
   1.41e-05 prot_Q04458 + pmet_r_2116 -> acetate + H+ + NADH  (cytoplasm)
   Genes: HFD1 [YMR110C]

76. acetaldehyde dehydrogenase (No2)
   8.7627e-06 prot_P47771 + pmet_r_2116 -> acetate + H+ + NADH  (cytoplasm)
   Genes: ALD2 [YMR170C]

77. acetaldehyde dehydrogenase (No3)
   7.7375e-06 prot_P40047 + pmet_r_2116 -> acetate + H+ + NADH  (cytoplasm)
   Genes: ALD5 [YER073W]

78. acetaldehyde dehydrogenase (No4)
   7.7375e-06 prot_P46367 + pmet_r_2116 -> acetate + H+ + NADH  (cytoplasm)
   Genes: ALD4 [YOR374W]

79. aspartate transaminase (No1)
   L-glutamate [mitochondrion] + oxaloacetate [mitochondrion] + 4.8393e-07 prot_Q01802 [cytoplasm] -> 2-oxoglutarate [mitochondrion] + L-aspartate [mitochondrion]
   Genes: AAT1 [YKL106W]

80. L-erythro-4-hydroxyglutamate:2-oxoglutarate aminotransferase (No1)
   2-oxoglutarate [mitochondrion] + erythro-4-hydroxy-L-glutamic acid [mitochondrion] + 8.6266e-07 prot_Q01802 [cytoplasm] -> 4-hydroxy-2-oxoglutarate [mitochondrion] + L-glutamate [mitochondrion]
   Genes: AAT1 [YKL106W]

81. aspartate transaminase (No1)
   2-oxoglutarate [peroxisome] + L-aspartate [peroxisome] + 8.6266e-07 prot_P23542 [cytoplasm] -> L-glutamate [peroxisome] + oxaloacetate [peroxisome]
   Genes: AAT2 [YLR027C]

82. tyrosine transaminase (No1)
   3-(4-hydroxyphenyl)pyruvate [peroxisome] + L-glutamate [peroxisome] + 4.1459e-07 prot_P23542 [cytoplasm] -> 2-oxoglutarate [peroxisome] + L-tyrosine [peroxisome]
   Genes: AAT2 [YLR027C]

83. L-erythro-4-hydroxyglutamate:2-oxoglutarate aminotransferase (No1)
   2-oxoglutarate [peroxisome] + erythro-4-hydroxy-L-glutamic acid [peroxisome] + 8.6266e-07 prot_P23542 [cytoplasm] -> 4-hydroxy-2-oxoglutarate [peroxisome] + L-glutamate [peroxisome]
   Genes: AAT2 [YLR027C]

84. aspartate transaminase (reversible) (No1)
   L-glutamate [peroxisome] + oxaloacetate [peroxisome] + 4.8393e-07 prot_P23542 [cytoplasm] -> 2-oxoglutarate [peroxisome] + L-aspartate [peroxisome]
   Genes: AAT2 [YLR027C]